UDP-2,3-diacetamido-2,3-dideoxy-alpha-D-mannuronate biosynthesis in Eggerthella lenta DSM 2243
Subsystem of Generated by homology with MetaCyc database (JunGeng/Microbiota-D3), a genome-scale metabolic model of Eggerthella lenta DSM 2243. It holds 4 reactions and 5 genes.

reaction | equation | compartment | EC | gene rule | PMID
UDP-2-acetamido-2-deoxy-ribo-hexuluronate aminotransferase | 2-oxoglutarate + UDP-2-acetamido-3-amino-2,3-dideoxy-alpha-D-glucuronate <-> UDP-2-acetamido-2-deoxy-alpha-D-ribo-hex-3-uluronate + L-glutamate | system | 2.6.1.98 | WP_009306524.1 | 19282284, 19348502, 20604544
UDP-2-acetamido-3-amino-2,3-dideoxy-glucuronate N-acetyltransferase | acetyl-CoA + UDP-2-acetamido-3-amino-2,3-dideoxy-alpha-D-glucuronate -> CoA + UDP-2,3-diacetamido-2,3-dideoxy-alpha-D-glucuronate + H+ | system | 2.3.1.201 | WP_009306525.1 | -
UDP-2,3-diacetamido-2,3-dideoxyglucuronic acid 2-epimerase | UDP-2,3-diacetamido-2,3-dideoxy-alpha-D-glucuronate -> UDP-2,3-diacetamido-2,3-dideoxy-alpha-D-mannuronate | system | 5.1.3.23 | WP_015760070.1 | -
UDP-N-acetyl-alpha-D-glucosamine 6-dehydrogenase;UDP-N-acetylglucosamine 6-dehydrogenase | 2 NAD+ + UDP-N-acetyl-alpha-D-glucosamine + H2O -> 2 NADH + 3 H+ + UDP-N-acetyl-alpha-D-glucosaminouronate | system | 1.1.1.136 | WP_009304222.1 or WP_009306534.1 | -